One subsystem of Model Exported from COBRA Toolbox (emilpaulitz/PCM), a genome-scale metabolic model of an organism or community that the file does not name: 5 reactions and 6 genes.

1. rxn07456, EC 6.3.5.5
   2 Adenosine 5-triphosphate + Ammonia + Bicarbonate => 2 Adenosine 5-diphosphate + Orthophosphate + 2 H+, proton + Carbamoyl phosphate  (chloroplast)
   Genes: ATShahdara_1G36660 or ATShahdara_3G36900

2. 2-(Nomega-L-arginino)succinate arginine-lyase (fumarate-forming), EC 4.3.2.1
   N-(L-Arginino)succinate <=> L-Arginine + 2 H+, proton + Fumarate  (chloroplast)
   Genes: ATShahdara_5G19190

3. L-arginine amidinohydrolase, EC 3.5.3.1
   H2O, water + L-Arginine <=> L-Ornithine + Urea  (chloroplast)
   Genes: At4g08870
   Note: Imported from aragem model, gpr from Uniprot

4. Carbamoyl-phosphate:L-ornithine carbamoyltransferase, EC 2.1.3.3
   L-Ornithine + Carbamoyl phosphate <=> Orthophosphate + L-Citrulline  (chloroplast)
   Genes: ATShahdara_1G67520

5. L-Citrulline:L-aspartate ligase (AMP-forming), EC 6.3.4.5
   Adenosine 5-triphosphate + Aspartate + L-Citrulline => Diphosphate, Pyrophosphate + Adenosine 5-monophosphate + N-(L-Arginino)succinate  (chloroplast)
   Genes: ATShahdara_4G31750

Subsystem: MetaCyc:urea cycle